# Cardiolipin Biosynthesis CL(i-12:0/i-12:0/i-22:0/23:0) (SMP0376597)

Organism: Homo sapiens
Category: Metabolite Pathway / Metabolic

## Reactions among these elements
1. Dihydroxyacetone phosphate + NADH => Glycerol 3-phosphate + NAD; enzyme: Glycerol-3-phosphate dehydrogenase [NAD(+)], cytoplasmic (GPD1)
2. Isododecanoyl-CoA + Glycerol 3-phosphate => Coenzyme A + LysoPA(i-12:0/0:0); enzyme: Glycerol-3-phosphate acyltransferase (GPAM)
3. LysoPA(i-12:0/0:0) + Isododecanoyl-CoA => PA(i-12:0/i-12:0) + Coenzyme A; enzyme: 1-Acyl-sn-glycerol-3-phosphate acyltransferase epsilon (AGPAT5)
4. Cytidine triphosphate + PA(i-12:0/i-12:0) => Pyrophosphate + CDP-DG(i-12:0/i-12:0); enzyme: Phosphatidate cytidylyltransferase 2 (CDS2)
5. CDP-DG(i-12:0/i-12:0) + Glycerol 3-phosphate => PGP(i-12:0/i-12:0) + Cytidine monophosphate; enzyme: CDP-diacylglycerol--glycerol-3-phosphate 3-phosphatidyltransferase, mitochondrial (PGS1)

## Proteins
Glycerol-3-phosphate dehydrogenase [NAD(+)], cytoplasmic (GPD1, P21695); 1-Acyl-sn-glycerol-3-phosphate acyltransferase epsilon (AGPAT5, Q9NUQ2); Phosphatidate cytidylyltransferase 2 (CDS2, O95674); CDP-diacylglycerol--glycerol-3-phosphate 3-phosphatidyltransferase, mitochondrial (PGS1, Q32NB8); Phosphatidylglycerophosphatase and protein-tyrosine phosphatase 1 (PTPMT1, Q8WUK0); Cardiolipin synthase (CRLS1, Q9UJA2); Glycerol-3-phosphate acyltransferase

## Genes in the diagram
GPAM

## Metabolites
CDP-DG(i-12:0/i-12:0); Coenzyme A; Cytidine monophosphate; Cytidine triphosphate; Dihydroxyacetone phosphate; Glycerol 3-phosphate; Hydrogen Ion; Isododecanoyl-CoA; LysoPA(i-12:0/0:0); NAD; NADH; PA(i-12:0/i-12:0); PG(16:0/16:0); PGP(i-12:0/i-12:0); Phosphate; Pyrophosphate; Water

## Summary
Cardiolipin (CL) is an important component of the inner mitochondrial membrane where it constitutes about 20% of the total lipid composition. It is essential for the optimal function of numerous enzymes that are involved in mitochondrial energy metabolism (Wikipedia). Cardiolipin biosynthesis occurs mainly in the mitochondria, but there also exists an alternative synthesis route for CDP-diacylglycerol that takes place in the endoplasmic reticulum. This second route may supplement this pathway. All membrane-localized enzymes are coloured dark green in the image. First, dihydroxyacetone phosphate (or glycerone phosphate) from glycolysis is used by the cytosolic enzyme glycerol-3-phosphate dehydrogenase [NAD(+)] to synthesize sn-glycerol 3-phosphate. Second, the mitochondrial outer membrane enzyme glycerol-3-phosphate acyltransferase esterifies an acyl-group to the sn-1 position of sn-glycerol 3-phosphate to form 1-acyl-sn-glycerol 3-phosphate (lysophosphatidic acid or LPA). Third, the enzyme 1-acyl-sn-glycerol-3-phosphate acyltransferase converts LPA into phosphatidic acid (PA or 1,2-diacyl-sn-glycerol 3-phosphate) by esterifying an acyl-group to the sn-2 position of the glycerol backbone. PA is then transferred to the inner mitochondrial membrane to continue cardiolipin synthesis. Fourth, magnesium-dependent phosphatidate cytidylyltransferase catalyzes the conversion of PA into CDP-diacylglycerol. Fifth, CDP-diacylglycerol--glycerol-3-phosphate 3-phosphatidyltransferase synthesizes phosphatidylglycerophosphate (PGP). Sixth, phosphatidylglycerophosphatase and protein-tyrosine phosphatase dephosphorylates PGP to form phosphatidylglycerol (PG). Last, cardiolipin synthase catalyzes the synthesis of cardiolipin by transferring a phosphatidyl group from a second CDP-diacylglycerol to PG. It requires a divalent metal cation cofactor.

## References
PMID 16678169, PMID 21173190, PMID 22409430, PMID 16460752, PMID 24549054, PMID 7772607, PMID 14702039, PMID 17974005